# Fatty acid metabolism - Ruminococcus torques
KEGG pathway rto01212
Organism: Ruminococcus torques (Prokaryotes > Bacteria > Clostridia > Mediterraneibacter)
Derived from the reference map by orthology, which does not show that the pathway is active here.
Class: Pathway map

Fatty acid biosynthesis, elongation (module M00083, complete in this genome):
(1) Acetyl-[acyl-carrier protein] + Malonyl-[acyl-carrier protein] => Acetoacetyl-[acp]. Acetyl-[acyl-carrier protein] + Malonyl-[acyl-carrier protein] <=> Acetoacetyl-[acp] + CO2 + Acyl-carrier protein (R04355, EC 2.3.1.179). Catalysed by 3-oxoacyl-[acyl-carrier-protein] synthase II: RTO_10380.
(2) Acetoacetyl-[acp] => (3R)-3-Hydroxybutanoyl-[acyl-carrier protein]. (3R)-3-Hydroxybutanoyl-[acyl-carrier protein] + NADP+ <=> Acetoacetyl-[acp] + NADPH + H+ (R04533, EC 1.1.1.100). Catalysed by 3-oxoacyl-[acyl-carrier protein] reductase: RTO_09190, RTO_09370, RTO_10390.
(3) (3R)-3-Hydroxybutanoyl-[acyl-carrier protein] => But-2-enoyl-[acyl-carrier protein]. (3R)-3-Hydroxybutanoyl-[acyl-carrier protein] <=> But-2-enoyl-[acyl-carrier protein] + H2O (R04428, EC 4.2.1.59). Catalysed by 3-hydroxyacyl-[acyl-carrier-protein] dehydratase: RTO_10360.
(4) But-2-enoyl-[acyl-carrier protein] => Butyryl-[acp]. Butyryl-[acp] + NAD+ <=> But-2-enoyl-[acyl-carrier protein] + NADH + H+ (R04429, EC 1.3.1.9). Catalysed by enoyl-[acyl-carrier protein] reductase II: RTO_10410.
(5) Butyryl-[acp] + Malonyl-[acyl-carrier protein] => 3-Oxohexanoyl-[acp]. Butyryl-[acp] + Malonyl-[acyl-carrier protein] <=> 3-Oxohexanoyl-[acp] + CO2 + Acyl-carrier protein (R04952, EC 2.3.1.179). Catalysed by 3-oxoacyl-[acyl-carrier-protein] synthase II: RTO_10380.
(6) 3-Oxohexanoyl-[acp] => (3R)-3-Hydroxyhexanoyl-[acyl-carrier protein]. (3R)-3-Hydroxyhexanoyl-[acyl-carrier protein] + NADP+ <=> 3-Oxohexanoyl-[acp] + NADPH + H+ (R04953, EC 1.1.1.100). Catalysed by 3-oxoacyl-[acyl-carrier protein] reductase: RTO_09190, RTO_09370, RTO_10390.
(7) (3R)-3-Hydroxyhexanoyl-[acyl-carrier protein] => trans-Hex-2-enoyl-[acp]. (3R)-3-Hydroxyhexanoyl-[acyl-carrier protein] <=> trans-Hex-2-enoyl-[acp] + H2O (R04954, EC 4.2.1.59). Catalysed by 3-hydroxyacyl-[acyl-carrier-protein] dehydratase: RTO_10360.
(8) trans-Hex-2-enoyl-[acp] => Hexanoyl-[acp]. Hexanoyl-[acp] + NAD+ <=> trans-Hex-2-enoyl-[acp] + NADH + H+ (R04955, EC 1.3.1.9). Catalysed by enoyl-[acyl-carrier protein] reductase II: RTO_10410.
(9) Hexanoyl-[acp] + Malonyl-[acyl-carrier protein] => 3-Oxooctanoyl-[acp]. Hexanoyl-[acp] + Malonyl-[acyl-carrier protein] <=> 3-Oxooctanoyl-[acp] + CO2 + Acyl-carrier protein (R04957, EC 2.3.1.179). Catalysed by 3-oxoacyl-[acyl-carrier-protein] synthase II: RTO_10380.
(10) 3-Oxooctanoyl-[acp] => (3R)-3-Hydroxyoctanoyl-[acyl-carrier protein]. (3R)-3-Hydroxyoctanoyl-[acyl-carrier protein] + NADP+ <=> 3-Oxooctanoyl-[acp] + NADPH + H+ (R04536, EC 1.1.1.100). Catalysed by 3-oxoacyl-[acyl-carrier protein] reductase: RTO_09190, RTO_09370, RTO_10390.
(11) (3R)-3-Hydroxyoctanoyl-[acyl-carrier protein] => trans-Oct-2-enoyl-[acp]. (3R)-3-Hydroxyoctanoyl-[acyl-carrier protein] <=> trans-Oct-2-enoyl-[acp] + H2O (R04537, EC 4.2.1.59). Catalysed by 3-hydroxyacyl-[acyl-carrier-protein] dehydratase: RTO_10360.
(12) trans-Oct-2-enoyl-[acp] => Octanoyl-[acp]. Octanoyl-[acp] + NAD+ <=> trans-Oct-2-enoyl-[acp] + NADH + H+ (R04958, EC 1.3.1.9). Catalysed by enoyl-[acyl-carrier protein] reductase II: RTO_10410.
(13) Octanoyl-[acp] + Malonyl-[acyl-carrier protein] => 3-Oxodecanoyl-[acp]. Octanoyl-[acp] + Malonyl-[acyl-carrier protein] <=> 3-Oxodecanoyl-[acp] + CO2 + Acyl-carrier protein (R04960, EC 2.3.1.179). Catalysed by 3-oxoacyl-[acyl-carrier-protein] synthase II: RTO_10380.
(14) 3-Oxodecanoyl-[acp] => (3R)-3-Hydroxydecanoyl-[acyl-carrier protein]. (3R)-3-Hydroxydecanoyl-[acyl-carrier protein] + NADP+ <=> 3-Oxodecanoyl-[acp] + NADPH (R04534, EC 1.1.1.100). Catalysed by 3-oxoacyl-[acyl-carrier protein] reductase: RTO_09190, RTO_09370, RTO_10390.
(15) (3R)-3-Hydroxydecanoyl-[acyl-carrier protein] => trans-Dec-2-enoyl-[acp]. (3R)-3-Hydroxydecanoyl-[acyl-carrier protein] <=> trans-Dec-2-enoyl-[acp] + H2O (R04535, EC 4.2.1.59). Catalysed by 3-hydroxyacyl-[acyl-carrier-protein] dehydratase: RTO_10360.
(16) trans-Dec-2-enoyl-[acp] => Decanoyl-[acp]. Decanoyl-[acp] + NAD+ <=> trans-Dec-2-enoyl-[acp] + NADH + H+ (R04961, EC 1.3.1.9). Catalysed by enoyl-[acyl-carrier protein] reductase II: RTO_10410.
(17) Decanoyl-[acp] + Malonyl-[acyl-carrier protein] => 3-Oxododecanoyl-[acp]. Decanoyl-[acp] + Malonyl-[acyl-carrier protein] <=> 3-Oxododecanoyl-[acp] + CO2 + Acyl-carrier protein (R04963, EC 2.3.1.179). Catalysed by 3-oxoacyl-[acyl-carrier-protein] synthase II: RTO_10380.
(18) 3-Oxododecanoyl-[acp] => (3R)-3-Hydroxydodecanoyl-[acyl-carrier protein]. (3R)-3-Hydroxydodecanoyl-[acyl-carrier protein] + NADP+ <=> 3-Oxododecanoyl-[acp] + NADPH + H+ (R04964, EC 1.1.1.100). Catalysed by 3-oxoacyl-[acyl-carrier protein] reductase: RTO_09190, RTO_09370, RTO_10390.
(19) (3R)-3-Hydroxydodecanoyl-[acyl-carrier protein] => trans-Dodec-2-enoyl-[acp]. (3R)-3-Hydroxydodecanoyl-[acyl-carrier protein] <=> trans-Dodec-2-enoyl-[acp] + H2O (R04965, EC 4.2.1.59). Catalysed by 3-hydroxyacyl-[acyl-carrier-protein] dehydratase: RTO_10360.
(20) trans-Dodec-2-enoyl-[acp] => Dodecanoyl-[acyl-carrier protein]. Dodecanoyl-[acyl-carrier protein] + NAD+ <=> trans-Dodec-2-enoyl-[acp] + NADH + H+ (R04724, EC 1.3.1.9). Catalysed by enoyl-[acyl-carrier protein] reductase II: RTO_10410.
(21) Dodecanoyl-[acyl-carrier protein] + Malonyl-[acyl-carrier protein] => 3-Oxotetradecanoyl-[acp]. Dodecanoyl-[acyl-carrier protein] + Malonyl-[acyl-carrier protein] <=> 3-Oxotetradecanoyl-[acp] + CO2 + Acyl-carrier protein (R04726, EC 2.3.1.179). Catalysed by 3-oxoacyl-[acyl-carrier-protein] synthase II: RTO_10380.
(22) 3-Oxotetradecanoyl-[acp] => (3R)-3-Hydroxytetradecanoyl-[acyl-carrier protein]. (3R)-3-Hydroxytetradecanoyl-[acyl-carrier protein] + NADP+ <=> 3-Oxotetradecanoyl-[acp] + NADPH + H+ (R04566, EC 1.1.1.100). Catalysed by 3-oxoacyl-[acyl-carrier protein] reductase: RTO_09190, RTO_09370, RTO_10390.
(23) (3R)-3-Hydroxytetradecanoyl-[acyl-carrier protein] => trans-Tetradec-2-enoyl-[acp]. (3R)-3-Hydroxytetradecanoyl-[acyl-carrier protein] <=> trans-Tetradec-2-enoyl-[acp] + H2O (R04568, EC 4.2.1.59). Catalysed by 3-hydroxyacyl-[acyl-carrier-protein] dehydratase: RTO_10360.
(24) trans-Tetradec-2-enoyl-[acp] => Tetradecanoyl-[acp]. Tetradecanoyl-[acp] + NAD+ <=> trans-Tetradec-2-enoyl-[acp] + NADH + H+ (R04966, EC 1.3.1.9). Catalysed by enoyl-[acyl-carrier protein] reductase II: RTO_10410.
(25) Tetradecanoyl-[acp] + Malonyl-[acyl-carrier protein] => 3-Oxohexadecanoyl-[acp]. Tetradecanoyl-[acp] + Malonyl-[acyl-carrier protein] <=> 3-Oxohexadecanoyl-[acp] + CO2 + Acyl-carrier protein (R04968, EC 2.3.1.179). Catalysed by 3-oxoacyl-[acyl-carrier-protein] synthase II: RTO_10380.
(26) 3-Oxohexadecanoyl-[acp] => (3R)-3-Hydroxypalmitoyl-[acyl-carrier protein]. (3R)-3-Hydroxypalmitoyl-[acyl-carrier protein] + NADP+ <=> 3-Oxohexadecanoyl-[acp] + NADPH + H+ (R04543, EC 1.1.1.100). Catalysed by 3-oxoacyl-[acyl-carrier protein] reductase: RTO_09190, RTO_09370, RTO_10390.
(27) (3R)-3-Hydroxypalmitoyl-[acyl-carrier protein] => trans-Hexadec-2-enoyl-[acp]. (3R)-3-Hydroxypalmitoyl-[acyl-carrier protein] <=> trans-Hexadec-2-enoyl-[acp] + H2O (R04544, EC 4.2.1.59). Catalysed by 3-hydroxyacyl-[acyl-carrier-protein] dehydratase: RTO_10360.
(28) trans-Hexadec-2-enoyl-[acp] => Hexadecanoyl-[acp]. Hexadecanoyl-[acp] + NAD+ <=> trans-Hexadec-2-enoyl-[acp] + NADH + H+ (R04969, EC 1.3.1.9). Catalysed by enoyl-[acyl-carrier protein] reductase II: RTO_10410.

Fatty acid biosynthesis, initiation (module M00082, partly present):
(1) Acetyl-CoA => Malonyl-CoA. ATP + Acetyl-CoA + HCO3- <=> ADP + Orthophosphate + Malonyl-CoA (R00742, EC 6.4.1.2). Catalysed by acetyl-CoA carboxylase, biotin carboxylase subunit: RTO_10350; acetyl-CoA carboxylase biotin carboxyl carrier protein: RTO_10370.
(2) Malonyl-CoA => Malonyl-[acyl-carrier protein]. Malonyl-CoA + Acyl-carrier protein <=> CoA + Malonyl-[acyl-carrier protein] (R01626, EC 2.3.1.39). Catalysed by [acyl-carrier-protein] S-malonyltransferase: RTO_10400.
(3) From the substrate of step 1: Acetyl-CoA => Acetyl-[acyl-carrier protein]. Reaction R01624. No gene is listed for this step.
(4) Acetyl-[acyl-carrier protein] + Malonyl-[acyl-carrier protein] => Acetoacetyl-[acp]. Reaction R04355 (RTO_10380), as in step 1 of module M00083.
  Alternative to steps 3-4: Acetyl-CoA + Malonyl-[acyl-carrier protein] => Acetoacetyl-[acp]. Acetyl-CoA + Malonyl-[acyl-carrier protein] <=> Acetoacetyl-[acp] + CoA + CO2 (R10707, EC 2.3.1.180). Catalysed by 3-oxoacyl-[acyl-carrier-protein] synthase III: RTO_10430.

Further reactions:
  3-Oxohexanoyl-CoA <=> Butanoyl-CoA + Acetyl-CoA. Acetyl-CoA + Butanoyl-CoA <=> CoA + 3-Oxohexanoyl-CoA (R01177, EC 2.3.1.9). Catalysed by acetyl-CoA C-acetyltransferase: RTO_09160, RTO_23180.
  Acetoacetyl-CoA <=> Acetyl-CoA. 2 Acetyl-CoA <=> CoA + Acetoacetyl-CoA (R00238, EC 2.3.1.9). Catalysed by acetyl-CoA C-acetyltransferase: RTO_09160, RTO_23180.
  Hexadecanoic acid => Palmitoyl-CoA. ATP + Hexadecanoic acid + CoA <=> AMP + Palmitoyl-CoA + Diphosphate (R01280, EC 6.2.1.3). Catalysed by long-chain-fatty-acid---CoA ligase: RTO_30500.
  Hexadecanoyl-[acp] => 3-Oxostearoyl-[acp]. Hexadecanoyl-[acp] + Malonyl-[acyl-carrier protein] <=> 3-Oxostearoyl-[acp] + Acyl-carrier protein + CO2 (R07762, EC 2.3.1.179). Catalysed by 3-oxoacyl-[acyl-carrier-protein] synthase II: RTO_10380.
  3-Oxostearoyl-[acp] => (3R)-3-Hydroxyoctadecanoyl-[acyl-carrier protein]. 3-Oxostearoyl-[acp] + NADPH + H+ <=> (3R)-3-Hydroxyoctadecanoyl-[acyl-carrier protein] + NADP+ (R07763, EC 1.1.1.100). Catalysed by 3-oxoacyl-[acyl-carrier protein] reductase: RTO_09190, RTO_09370, RTO_10390.
  (3R)-3-Hydroxyoctadecanoyl-[acyl-carrier protein] => (2E)-Octadecenoyl-[acp]. (3R)-3-Hydroxyoctadecanoyl-[acyl-carrier protein] <=> (2E)-Octadecenoyl-[acp] + H2O (R07764, EC 2.3.1.-, 4.2.1.-). Catalysed by 3-hydroxyacyl-[acyl-carrier-protein] dehydratase: RTO_10360.
  (2E)-Octadecenoyl-[acp] => Octadecanoyl-[acyl-carrier protein]. (2E)-Octadecenoyl-[acp] + NADH + H+ <=> Octadecanoyl-[acyl-carrier protein] + NAD+ (R07765, EC 1.3.1.9). Catalysed by enoyl-[acyl-carrier protein] reductase II: RTO_10410.

Modules complete in this genome:
  beta-Oxidation, acyl-CoA synthesis (M00086)
  Fatty acid biosynthesis, elongation (M00083)
